Biosynthesis of unsaturated fatty acids - Arthrobacter sp. ATA002
KEGG pathway arta01040
Organism: Arthrobacter sp. ATA002 (Prokaryotes > Bacteria > Actinomycetota > Arthrobacter)
Derived from the reference map by orthology, which does not show that the pathway is active here.
Only part of this genome's gene assignments is listed here.
Class: Metabolism > Lipid metabolism

Reactions:
  (6Z,9Z,12Z,15Z,18Z,21Z)-Tetracosahexaenoyl-CoA => (2E,6Z,9Z,12Z,15Z,18Z,21Z)-Tetracosaheptaenoyl-CoA. (6Z,9Z,12Z,15Z,18Z,21Z)-Tetracosahexaenoyl-CoA + Oxygen <=> (2E,6Z,9Z,12Z,15Z,18Z,21Z)-Tetracosaheptaenoyl-CoA + Hydrogen peroxide (R07934, EC 1.3.3.6). Catalysed by acyl-CoA oxidase: OL239_09790.
  (6Z,9Z,12Z,15Z,18Z)-Tetracosapentaenoyl-CoA => (2E,6Z,9Z,12Z,15Z,18Z)-Tetracosahexaenoyl-CoA. (6Z,9Z,12Z,15Z,18Z)-Tetracosapentaenoyl-CoA + Oxygen <=> (2E,6Z,9Z,12Z,15Z,18Z)-Tetracosahexaenoyl-CoA + Hydrogen peroxide (R07950, EC 1.3.3.6). Catalysed by acyl-CoA oxidase: OL239_09790.
